# Metabolic pathways - Prevotella communis (part 1 of 5)
KEGG pathway pcou01100
Organism: Prevotella communis (Prokaryotes > Bacteria > Bacteroidota > Prevotella)
Derived from the reference map by orthology, which does not show that the pathway is active here.
Class: Pathway map

[Valine/isoleucine biosynthesis, pyruvate => valine / 2-oxobutanoate => isoleucine (module M00019, complete in this genome)]
1) Pyruvate <=> (S)-2-Acetolactate. (S)-2-Acetolactate + CO2 <=> 2 Pyruvate (R00226, EC 2.2.1.6). Catalysed by acetolactate synthase I/II/III large subunit: ilvB (L6468_09650); acetolactate synthase I/III small subunit: ilvN (L6468_09655).
2) (S)-2-Acetolactate <=> 3-Hydroxy-3-methyl-2-oxobutanoic acid (R05071, EC 1.1.1.86). Catalysed by ketol-acid reductoisomerase: ilvC (L6468_05065).
3) 3-Hydroxy-3-methyl-2-oxobutanoic acid => (R)-2,3-Dihydroxy-3-methylbutanoate. (R)-2,3-Dihydroxy-3-methylbutanoate + NADP+ <=> 3-Hydroxy-3-methyl-2-oxobutanoic acid + NADPH + H+ (R04440, EC 1.1.1.86). Catalysed by ketol-acid reductoisomerase: ilvC.
* Alternative to steps 2-3: (S)-2-Acetolactate => (R)-2,3-Dihydroxy-3-methylbutanoate. (R)-2,3-Dihydroxy-3-methylbutanoate + NADP+ <=> (S)-2-Acetolactate + NADPH + H+ (R04439, EC 1.1.1.86). Catalysed by ketol-acid reductoisomerase: ilvC.
4) (R)-2,3-Dihydroxy-3-methylbutanoate <=> 3-Methyl-2-oxobutanoic acid. (R)-2,3-Dihydroxy-3-methylbutanoate <=> 3-Methyl-2-oxobutanoic acid + H2O (R04441, EC 4.2.1.9). Catalysed by dihydroxy-acid dehydratase: ilvD (L6468_09645).
5) 3-Methyl-2-oxobutanoic acid <=> L-Valine. L-Valine + 2-Oxoglutarate <=> 3-Methyl-2-oxobutanoic acid + L-Glutamate (R01214, EC 2.6.1.42). Catalysed by branched-chain amino acid aminotransferase: L6468_09480.
6) New starting compound: 2-Oxobutanoate <=> (S)-2-Aceto-2-hydroxybutanoate. Pyruvate + 2-Oxobutanoate <=> (S)-2-Aceto-2-hydroxybutanoate + CO2 (R08648, EC 2.2.1.6). Catalysed by acetolactate synthase I/II/III large subunit: ilvB; acetolactate synthase I/III small subunit: ilvN.
7) (S)-2-Aceto-2-hydroxybutanoate <=> (R)-3-Hydroxy-3-methyl-2-oxopentanoate (R05069, EC 1.1.1.86). Catalysed by ketol-acid reductoisomerase: ilvC.
8) (R)-3-Hydroxy-3-methyl-2-oxopentanoate => (R)-2,3-Dihydroxy-3-methylpentanoate. (R)-2,3-Dihydroxy-3-methylpentanoate + NADP+ <=> (R)-3-Hydroxy-3-methyl-2-oxopentanoate + NADPH + H+ (R05068, EC 1.1.1.86). Catalysed by ketol-acid reductoisomerase: ilvC.
9) (R)-2,3-Dihydroxy-3-methylpentanoate <=> (S)-3-Methyl-2-oxopentanoic acid. (R)-2,3-Dihydroxy-3-methylpentanoate <=> (S)-3-Methyl-2-oxopentanoic acid + H2O (R05070, EC 4.2.1.9). Catalysed by dihydroxy-acid dehydratase: ilvD.
10) (S)-3-Methyl-2-oxopentanoic acid <=> L-Isoleucine. L-Isoleucine + 2-Oxoglutarate <=> (S)-3-Methyl-2-oxopentanoic acid + L-Glutamate (R02199, EC 2.6.1.42). Catalysed by branched-chain amino acid aminotransferase: L6468_09480.

[Histidine biosynthesis, PRPP => histidine (module M00026, complete in this genome)]
1) 5-Phospho-alpha-D-ribose 1-diphosphate <=> 1-(5-Phospho-D-ribosyl)-ATP. 1-(5-Phospho-D-ribosyl)-ATP + Diphosphate <=> ATP + 5-Phospho-alpha-D-ribose 1-diphosphate (R01071, EC 2.4.2.17). Catalysed by ATP phosphoribosyltransferase: hisG (L6468_06325).
2) 1-(5-Phospho-D-ribosyl)-ATP <=> Phosphoribosyl-AMP. 1-(5-Phospho-D-ribosyl)-ATP + H2O <=> Phosphoribosyl-AMP + Diphosphate (R04035, EC 3.6.1.31). Catalysed by phosphoribosyl-AMP cyclohydrolase / phosphoribosyl-ATP pyrophosphohydrolase: hisIE (L6468_07495).
3) Phosphoribosyl-AMP <=> 5-(5-Phospho-D-ribosylaminoformimino)-1-(5-phosphoribosyl)-imidazole-4-carboxamide. Phosphoribosyl-AMP + H2O <=> 5-(5-Phospho-D-ribosylaminoformimino)-1-(5-phosphoribosyl)-imidazole-4-carboxamide (R04037, EC 3.5.4.19). Catalysed by phosphoribosyl-AMP cyclohydrolase / phosphoribosyl-ATP pyrophosphohydrolase: hisIE.
4) 5-(5-Phospho-D-ribosylaminoformimino)-1-(5-phosphoribosyl)-imidazole-4-carboxamide <=> N-(5'-Phospho-D-1'-ribulosylformimino)-5-amino-1-(5''-phospho-D-ribosyl)-4-imidazolecarboxamide (R04640, EC 5.3.1.16). Catalysed by phosphoribosylformimino-5-aminoimidazole carboxamide ribotide isomerase: hisA (L6468_07485).
5) N-(5'-Phospho-D-1'-ribulosylformimino)-5-amino-1-(5''-phospho-D-ribosyl)-4-imidazolecarboxamide <=> D-erythro-1-(Imidazol-4-yl)glycerol 3-phosphate. N-(5'-Phospho-D-1'-ribulosylformimino)-5-amino-1-(5''-phospho-D-ribosyl)-4-imidazolecarboxamide + L-Glutamine <=> D-erythro-1-(Imidazol-4-yl)glycerol 3-phosphate + 1-(5'-Phosphoribosyl)-5-amino-4-imidazolecarboxamide + L-Glutamate (R04558, EC 4.3.2.10). Catalysed by imidazole glycerol-phosphate synthase subunit HisF: hisF (L6468_07490); imidazole glycerol-phosphate synthase subunit HisH: hisH (L6468_07480).
6) D-erythro-1-(Imidazol-4-yl)glycerol 3-phosphate <=> 3-(Imidazol-4-yl)-2-oxopropyl phosphate. D-erythro-1-(Imidazol-4-yl)glycerol 3-phosphate <=> 3-(Imidazol-4-yl)-2-oxopropyl phosphate + H2O (R03457, EC 4.2.1.19). Catalysed by imidazoleglycerol-phosphate dehydratase / histidinol-phosphatase: hisB (L6468_06575).
7) 3-(Imidazol-4-yl)-2-oxopropyl phosphate <=> L-Histidinol phosphate. L-Histidinol phosphate + 2-Oxoglutarate <=> 3-(Imidazol-4-yl)-2-oxopropyl phosphate + L-Glutamate (R03243, EC 2.6.1.9). Catalysed by histidinol-phosphate aminotransferase: hisC (L6468_06315), L6468_12080.
8) L-Histidinol phosphate <=> L-Histidinol. L-Histidinol phosphate + H2O <=> L-Histidinol + Orthophosphate (R03013, EC 3.1.3.15). Catalysed by imidazoleglycerol-phosphate dehydratase / histidinol-phosphatase: hisB.
9) L-Histidinol <=> L-Histidinal. L-Histidinol + NAD+ <=> L-Histidinal + NADH + H+ (R03012, EC 1.1.1.23). Catalysed by histidinol dehydrogenase: hisD (L6468_06320).
10) L-Histidinal <=> L-Histidine. L-Histidinal + H2O + NAD+ <=> L-Histidine + NADH + H+ (R01163, EC 1.1.1.23). Catalysed by histidinol dehydrogenase: hisD.

[Lysine biosynthesis, DAP aminotransferase pathway, aspartate => lysine (module M00527, complete in this genome)]
1) L-Aspartate <=> 4-Phospho-L-aspartate. ATP + L-Aspartate <=> ADP + 4-Phospho-L-aspartate (R00480, EC 2.7.2.4). Catalysed by aspartate kinase: L6468_07505; bifunctional aspartokinase / homoserine dehydrogenase 1: thrA (L6468_10380).
2) 4-Phospho-L-aspartate <=> L-Aspartate 4-semialdehyde. L-Aspartate 4-semialdehyde + Orthophosphate + NADP+ <=> 4-Phospho-L-aspartate + NADPH + H+ (R02291, EC 1.2.1.11). Catalysed by aspartate-semialdehyde dehydrogenase: L6468_02815.
3) L-Aspartate 4-semialdehyde <=> (2S,4S)-4-Hydroxy-2,3,4,5-tetrahydrodipicolinate. L-Aspartate 4-semialdehyde + Pyruvate <=> (2S,4S)-4-Hydroxy-2,3,4,5-tetrahydrodipicolinate + H2O (R10147, EC 4.3.3.7). Catalysed by 4-hydroxy-tetrahydrodipicolinate synthase: dapA (L6468_05660).
4) (2S,4S)-4-Hydroxy-2,3,4,5-tetrahydrodipicolinate <=> 2,3,4,5-Tetrahydrodipicolinate. 2,3,4,5-Tetrahydrodipicolinate + NAD+ + H2O <=> (2S,4S)-4-Hydroxy-2,3,4,5-tetrahydrodipicolinate + NADH + H+ (R04198, EC 1.17.1.8). Catalysed by 4-hydroxy-tetrahydrodipicolinate reductase: dapB (L6468_00350). Alternatively: 2,3,4,5-Tetrahydrodipicolinate + NADP+ + H2O <=> (2S,4S)-4-Hydroxy-2,3,4,5-tetrahydrodipicolinate + NADPH + H+ (R04199, EC 1.17.1.8). Catalysed by 4-hydroxy-tetrahydrodipicolinate reductase: dapB.
5) 2,3,4,5-Tetrahydrodipicolinate <=> LL-2,6-Diaminoheptanedioate. LL-2,6-Diaminoheptanedioate + 2-Oxoglutarate <=> 2,3,4,5-Tetrahydrodipicolinate + L-Glutamate + H2O (R07613, EC 2.6.1.83). Catalysed by LL-diaminopimelate aminotransferase: L6468_01105, L6468_09895.
6) LL-2,6-Diaminoheptanedioate <=> meso-2,6-Diaminoheptanedioate (R02735, EC 5.1.1.7). Catalysed by diaminopimelate epimerase: dapF (L6468_01110).
7) meso-2,6-Diaminoheptanedioate <=> L-Lysine. meso-2,6-Diaminoheptanedioate <=> L-Lysine + CO2 (R00451, EC 4.1.1.20). Catalysed by diaminopimelate decarboxylase: lysA (L6468_07510).

[PreQ1 biosynthesis, GTP => 7-Aminomethyl-7-deazaguanine (module M00988, complete in this genome)]
1) GTP <=> Formamidopyrimidine nucleoside triphosphate. GTP + H2O <=> Formamidopyrimidine nucleoside triphosphate (R00428, EC 3.5.4.16). Catalysed by GTP cyclohydrolase IA: folE (L6468_12370).
2) Formamidopyrimidine nucleoside triphosphate <=> 2,5-Diaminopyrimidine nucleoside triphosphate. Formamidopyrimidine nucleoside triphosphate + H2O <=> 2,5-Diaminopyrimidine nucleoside triphosphate + Formate (R05046, EC 3.5.4.16). Catalysed by GTP cyclohydrolase IA: folE.
3) 2,5-Diaminopyrimidine nucleoside triphosphate <=> 2,5-Diamino-6-(5'-triphosphoryl-3',4'-trihydroxy-2'-oxopentyl)-amino-4-oxopyrimidine (R05048, EC 3.5.4.16). Catalysed by GTP cyclohydrolase IA: folE.
4) 2,5-Diamino-6-(5'-triphosphoryl-3',4'-trihydroxy-2'-oxopentyl)-amino-4-oxopyrimidine <=> 7,8-Dihydroneopterin 3'-triphosphate. 7,8-Dihydroneopterin 3'-triphosphate + H2O <=> 2,5-Diamino-6-(5'-triphosphoryl-3',4'-trihydroxy-2'-oxopentyl)-amino-4-oxopyrimidine (R04639, EC 3.5.4.16). Catalysed by GTP cyclohydrolase IA: folE.
5) 7,8-Dihydroneopterin 3'-triphosphate <=> 6-Carboxy-5,6,7,8-tetrahydropterin. 7,8-Dihydroneopterin 3'-triphosphate + H2O <=> 6-Carboxy-5,6,7,8-tetrahydropterin + Acetaldehyde + Triphosphate (R09959, EC 4.1.2.50). Catalysed by 6-pyruvoyltetrahydropterin/6-carboxytetrahydropterin synthase: L6468_11145.
6) 6-Carboxy-5,6,7,8-tetrahydropterin <=> 7-Carboxy-7-carbaguanine. 6-Carboxy-5,6,7,8-tetrahydropterin <=> 7-Carboxy-7-carbaguanine + Ammonia (R10002, EC 4.3.99.3). Catalysed by 7-carboxy-7-deazaguanine synthase: L6468_11140.
7) 7-Carboxy-7-carbaguanine <=> 7-Cyano-7-carbaguanine. 2 ATP + Ammonia + 7-Carboxy-7-carbaguanine <=> 2 AMP + 2 Diphosphate + 7-Cyano-7-carbaguanine (R09978, EC 6.3.4.20). Catalysed by 7-cyano-7-deazaguanine synthase: queC (L6468_05365).
8) 7-Cyano-7-carbaguanine <=> 7-Aminomethyl-7-carbaguanine. 7-Aminomethyl-7-carbaguanine + 2 NADP+ <=> 7-Cyano-7-carbaguanine + 2 NADPH + 2 H+ (R07605, EC 1.7.1.13). Catalysed by 7-cyano-7-deazaguanine reductase: queF (L6468_07345).

[Tryptophan biosynthesis, chorismate => tryptophan (module M00023, complete in this genome)]
1) Chorismate <=> Anthranilate. Chorismate + Ammonia <=> Anthranilate + Pyruvate + H2O (R00985, EC 4.1.3.27). Catalysed by anthranilate synthase component I: L6468_05135; anthranilate synthase component II: L6468_05130. Alternatively: Chorismate + L-Glutamine <=> Anthranilate + Pyruvate + L-Glutamate (R00986, EC 4.1.3.27). Catalysed by anthranilate synthase component I: L6468_05135; anthranilate synthase component II: L6468_05130.
2) Anthranilate <=> N-(5-Phospho-D-ribosyl)anthranilate. N-(5-Phospho-D-ribosyl)anthranilate + Diphosphate <=> Anthranilate + 5-Phospho-alpha-D-ribose 1-diphosphate (R01073, EC 2.4.2.18). Catalysed by anthranilate phosphoribosyltransferase: trpD (L6468_05125).
3) N-(5-Phospho-D-ribosyl)anthranilate <=> 1-(2-Carboxyphenylamino)-1-deoxy-D-ribulose 5-phosphate (R03509, EC 5.3.1.24). Catalysed by phosphoribosylanthranilate isomerase: L6468_05115.
4) 1-(2-Carboxyphenylamino)-1-deoxy-D-ribulose 5-phosphate <=> Indoleglycerol phosphate. 1-(2-Carboxyphenylamino)-1-deoxy-D-ribulose 5-phosphate <=> Indoleglycerol phosphate + CO2 + H2O (R03508, EC 4.1.1.48). Catalysed by indole-3-glycerol phosphate synthase: trpC (L6468_05120).
5) Indoleglycerol phosphate <=> L-Tryptophan. L-Serine + Indoleglycerol phosphate <=> L-Tryptophan + D-Glyceraldehyde 3-phosphate + H2O (R02722, EC 4.2.1.20). Catalysed by tryptophan synthase alpha chain: trpA (L6468_05110); tryptophan synthase beta chain: trpB (L6468_05140); tryptophan synthase beta chain: L6468_03900.

[De novo pyrimidine biosynthesis, glutamine (+ PRPP) => UMP (module M00051, complete in this genome)]
1) L-Glutamine <=> Carbamoyl phosphate. 2 ATP + L-Glutamine + HCO3- + H2O <=> 2 ADP + Orthophosphate + L-Glutamate + Carbamoyl phosphate (R00575, EC 6.3.5.5). Catalysed by carbamoyl-phosphate synthase large subunit: carB (L6468_05015), carB (L6468_06645); carbamoyl-phosphate synthase small subunit: carA (L6468_05010).
2) Carbamoyl phosphate <=> N-Carbamoyl-L-aspartate. Carbamoyl phosphate + L-Aspartate <=> Orthophosphate + N-Carbamoyl-L-aspartate (R01397, EC 2.1.3.2). Catalysed by aspartate carbamoyltransferase catalytic subunit: pyrB (L6468_10090); aspartate carbamoyltransferase regulatory subunit: L6468_10095.
3) N-Carbamoyl-L-aspartate <=> (S)-Dihydroorotate. (S)-Dihydroorotate + H2O <=> N-Carbamoyl-L-aspartate (R01993, EC 3.5.2.3). Catalysed by dihydroorotase: L6468_04895.
4) (S)-Dihydroorotate <=> Orotate. (S)-Dihydroorotate + NAD+ <=> Orotate + H+ + NADH (R01869, EC 1.3.1.14). Catalysed by dihydroorotate dehydrogenase electron transfer subunit: L6468_10240; dihydroorotate dehydrogenase (NAD+) catalytic subunit: L6468_10235.
5) Orotate + 5-Phospho-alpha-D-ribose 1-diphosphate <=> Orotidine 5'-phosphate. Orotidine 5'-phosphate + Diphosphate <=> Orotate + 5-Phospho-alpha-D-ribose 1-diphosphate (R01870, EC 2.4.2.10). Catalysed by orotate phosphoribosyltransferase: pyrE (L6468_02190).
6) Orotidine 5'-phosphate <=> UMP. Orotidine 5'-phosphate <=> UMP + CO2 (R00965, EC 4.1.1.23). Catalysed by orotidine-5'-phosphate decarboxylase: pyrF (L6468_07965).

[Glucuronate degradation, glucuronate => pyruvate + glyceraldehyde-3P (module M00061, complete in this genome)]
1) D-Glucuronate <=> D-Fructuronate (R01482, EC 5.3.1.12). Catalysed by glucuronate isomerase: uxaC (L6468_05000).
2) D-Fructuronate <=> D-Mannonate. D-Mannonate + NAD+ <=> D-Fructuronate + NADH + H+ (R02454, EC 1.1.1.57). Catalysed by fructuronate reductase: L6468_07880.
3) D-Mannonate <=> 2-Dehydro-3-deoxy-D-gluconate. D-Mannonate <=> 2-Dehydro-3-deoxy-D-gluconate + H2O (R05606, EC 4.2.1.8). Catalysed by mannonate dehydratase: uxuA (L6468_05410).
4) 2-Dehydro-3-deoxy-D-gluconate <=> 2-Dehydro-3-deoxy-6-phospho-D-gluconate. ATP + 2-Dehydro-3-deoxy-D-gluconate <=> ADP + 2-Dehydro-3-deoxy-6-phospho-D-gluconate (R01541, EC 2.7.1.45). Catalysed by 2-dehydro-3-deoxygluconokinase: L6468_05070, L6468_05690.
5) 2-Dehydro-3-deoxy-6-phospho-D-gluconate <=> Pyruvate + D-Glyceraldehyde 3-phosphate. 2-Dehydro-3-deoxy-6-phospho-D-gluconate <=> D-Glyceraldehyde 3-phosphate + Pyruvate (R05605, EC 4.1.2.14). Catalysed by 2-dehydro-3-deoxyphosphogluconate aldolase / (4S)-4-hydroxy-2-oxoglutarate aldolase: L6468_05695.

[NAD biosynthesis, aspartate => quinolinate => NAD (module M00115, complete in this genome)]
1) L-Aspartate <=> Iminoaspartate. L-Aspartate + Oxygen <=> Iminoaspartate + Hydrogen peroxide (R00481, EC 1.4.3.16). Catalysed by L-aspartate oxidase: nadB (L6468_04230).
2) Iminoaspartate <=> Quinolinate. Quinolinate + 2 H2O + Orthophosphate <=> Iminoaspartate + Glycerone phosphate (R04292, EC 2.5.1.72). Catalysed by quinolinate synthase: nadA (L6468_00025).
3) Quinolinate <=> Nicotinate D-ribonucleotide. Nicotinate D-ribonucleotide + Diphosphate + CO2 <=> Quinolinate + 5-Phospho-alpha-D-ribose 1-diphosphate (R03348, EC 2.4.2.19). Catalysed by nicotinate-nucleotide pyrophosphorylase (carboxylating): nadC (L6468_06665).
4) Nicotinate D-ribonucleotide <=> Deamino-NAD+. ATP + Nicotinate D-ribonucleotide <=> Diphosphate + Deamino-NAD+ (R03005, EC 2.7.7.18). Catalysed by nicotinate-nucleotide adenylyltransferase: nadD (L6468_13115).
5) Deamino-NAD+ <=> NAD+. ATP + Deamino-NAD+ + L-Glutamine + H2O <=> AMP + Diphosphate + NAD+ + L-Glutamate (R00257, EC 6.3.5.1). Catalysed by NAD+ synthase (glutamine-hydrolysing): L6468_06945.

[Pantothenate biosynthesis, valine/L-aspartate => pantothenate (module M00119, complete in this genome)]
1) L-Valine <=> 3-Methyl-2-oxobutanoic acid. Reaction R01214 (L6468_09480), as in step 5 of module M00019.
2) 3-Methyl-2-oxobutanoic acid <=> 2-Dehydropantoate. 5,10-Methylenetetrahydrofolate + 3-Methyl-2-oxobutanoic acid + H2O <=> Tetrahydrofolate + 2-Dehydropantoate (R01226, EC 2.1.2.11). Catalysed by 3-methyl-2-oxobutanoate hydroxymethyltransferase: panB (L6468_09210).
3) 2-Dehydropantoate <=> (R)-Pantoate. (R)-Pantoate + NADP+ <=> 2-Dehydropantoate + NADPH + H+ (R02472, EC 1.1.1.169). Catalysed by 2-dehydropantoate 2-reductase: L6468_09345.
4) New starting compound: L-Aspartate <=> beta-Alanine. L-Aspartate <=> beta-Alanine + CO2 (R00489, EC 4.1.1.11). Catalysed by aspartate 1-decarboxylase: L6468_06170.
5) (R)-Pantoate + beta-Alanine <=> Pantothenate. ATP + (R)-Pantoate + beta-Alanine <=> AMP + Diphosphate + Pantothenate (R02473, EC 6.3.2.1). Catalysed by pantoate--beta-alanine ligase: panC (L6468_06165).

[Coenzyme A biosynthesis, pantothenate => CoA (module M00120, complete in this genome)]
1) Pantothenate <=> D-4'-Phosphopantothenate. ATP + Pantothenate <=> ADP + D-4'-Phosphopantothenate (R03018, EC 2.7.1.33). Catalysed by type II pantothenate kinase: coaW (L6468_04685).
2) D-4'-Phosphopantothenate <=> (R)-4'-Phosphopantothenoyl-L-cysteine. CTP + D-4'-Phosphopantothenate + L-Cysteine <=> CMP + Diphosphate + (R)-4'-Phosphopantothenoyl-L-cysteine (R04231, EC 6.3.2.5). Catalysed by phosphopantothenoylcysteine decarboxylase / phosphopantothenate---cysteine ligase: coaBC (L6468_03610).
3) (R)-4'-Phosphopantothenoyl-L-cysteine <=> Pantetheine 4'-phosphate. (R)-4'-Phosphopantothenoyl-L-cysteine <=> Pantetheine 4'-phosphate + CO2 (R03269, EC 4.1.1.36). Catalysed by phosphopantothenoylcysteine decarboxylase / phosphopantothenate---cysteine ligase: coaBC.
4) Pantetheine 4'-phosphate <=> Dephospho-CoA. ATP + Pantetheine 4'-phosphate <=> Diphosphate + Dephospho-CoA (R03035, EC 2.7.7.3). Catalysed by pantetheine-phosphate adenylyltransferase: coaD (L6468_00140).
5) Dephospho-CoA <=> CoA. ATP + Dephospho-CoA <=> ADP + CoA (R00130, EC 2.7.1.24). Catalysed by dephospho-CoA kinase: coaE (L6468_07305).

[Galacturonate degradation, bacteria, galacturonate => pyruvate + glyceraldehyde-3P (module M00631, complete in this genome)]
1) D-Galacturonate <=> D-Tagaturonate (R01983, EC 5.3.1.12). Catalysed by glucuronate isomerase: uxaC.
2) D-Tagaturonate <=> D-Altronate. D-Altronate + NAD+ <=> D-Tagaturonate + NADH + H+ (R02555, EC 1.1.1.58). Catalysed by tagaturonate reductase: L6468_06635.
3) D-Altronate <=> 2-Dehydro-3-deoxy-D-gluconate. D-Altronate <=> 2-Dehydro-3-deoxy-D-gluconate + H2O (R01540, EC 4.2.1.7). Catalysed by altronate hydrolase: L6468_08185.
4) 2-Dehydro-3-deoxy-D-gluconate <=> 2-Dehydro-3-deoxy-6-phospho-D-gluconate. Reaction R01541 (L6468_05070, L6468_05690), as in step 4 of module M00061.
5) 2-Dehydro-3-deoxy-6-phospho-D-gluconate <=> Pyruvate + D-Glyceraldehyde 3-phosphate. Reaction R05605 (L6468_05695), as in step 5 of module M00061.

[CMP-KDO biosynthesis, ribulose-5P => CMP-KDO (module M00063, complete in this genome)]
1) D-Ribulose 5-phosphate <=> D-Arabinose 5-phosphate. D-Arabinose 5-phosphate <=> D-Ribulose 5-phosphate (R01530, EC 5.3.1.13). Catalysed by arabinose-5-phosphate isomerase: L6468_04490.
2) D-Arabinose 5-phosphate <=> 3-Deoxy-D-manno-octulosonate 8-phosphate. 3-Deoxy-D-manno-octulosonate 8-phosphate + Orthophosphate <=> Phosphoenolpyruvate + D-Arabinose 5-phosphate + H2O (R03254, EC 2.5.1.55). Catalysed by 2-dehydro-3-deoxyphosphooctonate aldolase (KDO 8-P synthase): kdsA (L6468_04495).
3) 3-Deoxy-D-manno-octulosonate 8-phosphate <=> 3-Deoxy-D-manno-octulosonate. 3-Deoxy-D-manno-octulosonate 8-phosphate + H2O <=> 3-Deoxy-D-manno-octulosonate + Orthophosphate (R03350, EC 3.1.3.45). Catalysed by 3-deoxy-D-manno-octulosonate 8-phosphate phosphatase (KDO 8-P phosphatase): L6468_08365.
4) 3-Deoxy-D-manno-octulosonate <=> CMP-3-deoxy-D-manno-octulosonate. CTP + 3-Deoxy-D-manno-octulosonate <=> Diphosphate + CMP-3-deoxy-D-manno-octulosonate (R03351, EC 2.7.7.38). Catalysed by 3-deoxy-manno-octulosonate cytidylyltransferase (CMP-KDO synthetase): kdsB (L6468_08435).

[C1-unit interconversion, prokaryotes (module M00140, complete in this genome)]
1) Tetrahydrofolate <=> 5,10-Methylenetetrahydrofolate. 5,10-Methylenetetrahydrofolate + Glycine + H2O <=> Tetrahydrofolate + L-Serine (R00945, EC 2.1.2.1). Catalysed by glycine hydroxymethyltransferase: L6468_10105.
2) 5,10-Methylenetetrahydrofolate <=> 5,10-Methenyltetrahydrofolate. 5,10-Methylenetetrahydrofolate + NADP+ <=> 5,10-Methenyltetrahydrofolate + NADPH (R01220, EC 1.5.1.5). Catalysed by methylenetetrahydrofolate dehydrogenase (NADP+) / methenyltetrahydrofolate cyclohydrolase: folD (L6468_10340).
3) 5,10-Methenyltetrahydrofolate <=> 10-Formyltetrahydrofolate. 5,10-Methenyltetrahydrofolate + H2O <=> 10-Formyltetrahydrofolate + H+ (R01655, EC 3.5.4.9). Catalysed by methylenetetrahydrofolate dehydrogenase (NADP+) / methenyltetrahydrofolate cyclohydrolase: folD.
4) 10-Formyltetrahydrofolate <=> Tetrahydrofolate. Tetrahydrofolate + Formate + ATP <=> ADP + Orthophosphate + 10-Formyltetrahydrofolate (R00943, EC 6.3.4.3). Catalysed by formate--tetrahydrofolate ligase: L6468_13005.

[Isoleucine biosynthesis, pyruvate => 2-oxobutanoate (module M00535, complete in this genome)]
1) Pyruvate <=> (R)-2-Methylmalate. Acetyl-CoA + Pyruvate + H2O <=> (R)-2-Methylmalate + CoA (R07399, EC 2.3.3.21). Catalysed by (R)-citramalate synthase: L6468_04565.
2) (R)-2-Methylmalate <=> 2-Methylmaleate. (R)-2-Methylmalate <=> 2-Methylmaleate + H2O (R03896, EC 4.2.1.35). Catalysed by 3-isopropylmalate/(R)-2-methylmalate dehydratase large subunit: leuC (L6468_04555); 3-isopropylmalate/(R)-2-methylmalate dehydratase small subunit: leuD (L6468_04560).
3) 2-Methylmaleate <=> D-erythro-3-Methylmalate. 2-Methylmaleate + H2O <=> D-erythro-3-Methylmalate (R03898, EC 4.2.1.35). Catalysed by 3-isopropylmalate/(R)-2-methylmalate dehydratase large subunit: leuC; 3-isopropylmalate/(R)-2-methylmalate dehydratase small subunit: leuD.
4) D-erythro-3-Methylmalate <=> 2-Oxobutanoate. 2-Oxobutanoate + CO2 + NADH + H+ <=> D-erythro-3-Methylmalate + NAD+ (R00994, EC 1.1.1.85). Catalysed by 3-isopropylmalate dehydrogenase: leuB (L6468_04570).

[Glycine cleavage system (module M00621, complete in this genome)]
1) Glycine + Lipoylprotein <=> [Protein]-S8-aminomethyldihydrolipoyllysine + CO2 (R03425, EC 1.4.4.2). Catalysed by glycine cleavage system P protein (glycine dehydrogenase) subunit 1: gcvPA (L6468_03170); glycine cleavage system P protein (glycine dehydrogenase) subunit 2: gcvPB (L6468_03175).
2) [Protein]-S8-aminomethyldihydrolipoyllysine + Tetrahydrofolate <=> Dihydrolipoylprotein + 5,10-Methylenetetrahydrofolate + Ammonia (R04125, EC 2.1.2.10). Catalysed by glycine cleavage system T protein (aminomethyltransferase): gcvT (L6468_03160).
3) Dihydrolipoylprotein <=> Lipoylprotein. Dihydrolipoylprotein + NAD+ <=> Lipoylprotein + NADH + H+ (R03815, EC 1.8.1.4). Catalysed by dihydrolipoyl dehydrogenase: L6468_03180.
4) From the substrate of step 2: Glycine + Tetrahydrofolate <=> Ammonia + 5,10-Methylenetetrahydrofolate. Glycine + Tetrahydrofolate + NAD+ <=> 5,10-Methylenetetrahydrofolate + Ammonia + CO2 + NADH + H+ (R01221, EC 1.4.1.27). Catalysed by glycine cleavage system P protein (glycine dehydrogenase) subunit 1: gcvPA; glycine cleavage system P protein (glycine dehydrogenase) subunit 2: gcvPB; dihydrolipoyl dehydrogenase: L6468_03180; glycine cleavage system T protein (aminomethyltransferase): gcvT; glycine cleavage system H protein: gcvH (L6468_03165).

[Leucine biosynthesis, 2-oxoisovalerate => 2-oxoisocaproate (module M00432, complete in this genome)]
1) 3-Methyl-2-oxobutanoic acid + Acetyl-CoA <=> alpha-Isopropylmalate. alpha-Isopropylmalate + CoA <=> Acetyl-CoA + 3-Methyl-2-oxobutanoic acid + H2O (R01213, EC 2.3.3.13). Catalysed by 2-isopropylmalate synthase: L6468_04550.
2) alpha-Isopropylmalate => (2R,3S)-3-Isopropylmalate. alpha-Isopropylmalate <=> 2-Isopropylmaleate + H2O (R03968, EC 4.2.1.33). Catalysed by 3-isopropylmalate/(R)-2-methylmalate dehydratase large subunit: leuC; 3-isopropylmalate/(R)-2-methylmalate dehydratase small subunit: leuD. Then: (2R,3S)-3-Isopropylmalate <=> 2-Isopropylmaleate + H2O (R04001, EC 4.2.1.33). Catalysed by 3-isopropylmalate/(R)-2-methylmalate dehydratase large subunit: leuC; 3-isopropylmalate/(R)-2-methylmalate dehydratase small subunit: leuD.
3) (2R,3S)-3-Isopropylmalate <=> 4-Methyl-2-oxopentanoate. (2R,3S)-3-Isopropylmalate + NAD+ <=> (2S)-2-Isopropyl-3-oxosuccinate + NADH + H+ (R04426, EC 1.1.1.85). Catalysed by 3-isopropylmalate dehydrogenase: leuB. Then: 4-Methyl-2-oxopentanoate + CO2 <=> (2S)-2-Isopropyl-3-oxosuccinate (R01652). Non-enzymatic.

[Pyruvate oxidation, pyruvate => acetyl-CoA (module M00307, complete in this genome)]
1) Pyruvate + Thiamin diphosphate => 2-(alpha-Hydroxyethyl)thiamine diphosphate. Pyruvate + Thiamin diphosphate <=> 2-(alpha-Hydroxyethyl)thiamine diphosphate + CO2 (R00014, EC 2.2.1.6). Catalysed by acetolactate synthase I/II/III large subunit: ilvB; acetolactate synthase I/III small subunit: ilvN.
2) 2-(alpha-Hydroxyethyl)thiamine diphosphate + Enzyme N6-(lipoyl)lysine => [Dihydrolipoyllysine-residue acetyltransferase] S-acetyldihydrolipoyllysine + Thiamin diphosphate. Reaction R03270. No gene is listed for this step.
3) [Dihydrolipoyllysine-residue acetyltransferase] S-acetyldihydrolipoyllysine => Acetyl-CoA + Enzyme N6-(dihydrolipoyl)lysine. Reaction R02569. No gene is listed for this step.
* Alternative to steps 1-3: Pyruvate <=> Acetyl-CoA. Pyruvate + CoA + NAD+ <=> Acetyl-CoA + CO2 + NADH + H+ (R00209, EC 1.2.1.104). Catalysed by dihydrolipoyl dehydrogenase: L6468_03180. Alternatively: 2 Reduced ferredoxin + Acetyl-CoA + CO2 + 2 H+ <=> 2 Oxidized ferredoxin + Pyruvate + CoA (R01196, EC 1.2.7.1, 1.2.7.11). Catalysed by 2-oxoglutarate/2-oxoacid ferredoxin oxidoreductase subunit alpha: L6468_10320, L6468_13815; 2-oxoglutarate/2-oxoacid ferredoxin oxidoreductase subunit beta: L6468_10315, L6468_13820; pyruvate-ferredoxin/flavodoxin oxidoreductase: nifJ (L6468_06350). Alternatively: Pyruvate + CoA + Oxidized flavodoxin <=> Acetyl-CoA + CO2 + Reduced flavodoxin (R10866, EC 1.2.8.1). Catalysed by pyruvate-ferredoxin/flavodoxin oxidoreductase: nifJ.
4) Enzyme N6-(dihydrolipoyl)lysine <=> Enzyme N6-(lipoyl)lysine. Enzyme N6-(dihydrolipoyl)lysine + NAD+ <=> Enzyme N6-(lipoyl)lysine + NADH + H+ (R07618, EC 1.8.1.4). Catalysed by dihydrolipoyl dehydrogenase: L6468_03180.

[dTDP-L-Rha biosynthesis, Glc-1P => dTDP-L-Rha (module M00793, complete in this genome)]
1) D-Glucose 1-phosphate <=> dTDP-glucose. dTTP + D-Glucose 1-phosphate <=> Diphosphate + dTDP-glucose (R02328, EC 2.7.7.24). Catalysed by glucose-1-phosphate thymidylyltransferase: rfbA (L6468_00870), L6468_01035, rfbA (L6468_03810).
2) dTDP-glucose <=> dTDP-4-oxo-6-deoxy-D-glucose. dTDP-glucose <=> dTDP-4-oxo-6-deoxy-D-glucose + H2O (R06513, EC 4.2.1.46). Catalysed by dTDP-glucose 4,6-dehydratase: rfbB (L6468_09440).
3) dTDP-4-oxo-6-deoxy-D-glucose <=> dTDP-4-dehydro-beta-L-rhamnose (R06514, EC 5.1.3.13). Catalysed by dTDP-4-dehydrorhamnose 3,5-epimerase: rfbC (L6468_08465).
4) dTDP-4-dehydro-beta-L-rhamnose <=> dTDP-L-rhamnose. dTDP-L-rhamnose + NADP+ <=> dTDP-4-dehydro-beta-L-rhamnose + NADPH + H+ (R02777, EC 1.1.1.133). Catalysed by dTDP-4-dehydrorhamnose reductase: rfbD (L6468_07600).

[Serine biosynthesis, glycerate-3P => serine (module M00020, complete in this genome)]
1) 3-Phospho-D-glycerate <=> 3-Phosphonooxypyruvate. 3-Phospho-D-glycerate + NAD+ <=> 3-Phosphonooxypyruvate + NADH + H+ (R01513, EC 1.1.1.95). Catalysed by D-3-phosphoglycerate dehydrogenase / 2-oxoglutarate reductase: L6468_07640.
2) 3-Phosphonooxypyruvate <=> O-Phospho-L-serine. O-Phospho-L-serine + 2-Oxoglutarate <=> 3-Phosphonooxypyruvate + L-Glutamate (R04173, EC 2.6.1.52). Catalysed by phosphoserine aminotransferase: serC (L6468_07645).
3) O-Phospho-L-serine <=> L-Serine. O-Phospho-L-serine + H2O <=> L-Serine + Orthophosphate (R00582, EC 3.1.3.3). Catalysed by phosphoserine phosphatase: serB (L6468_05330).

[Phosphatidylethanolamine (PE) biosynthesis, PA => PS => PE (module M00093, complete in this genome)]
1) Phosphatidate <=> CDP-diacylglycerol. CTP + Phosphatidate <=> Diphosphate + CDP-diacylglycerol (R01799, EC 2.7.7.41). Catalysed by phosphatidate cytidylyltransferase: L6468_04215.
2) CDP-diacylglycerol <=> Phosphatidylserine. CDP-diacylglycerol + L-Serine <=> CMP + Phosphatidylserine (R01800, EC 2.7.8.8). Catalysed by CDP-diacylglycerol---serine O-phosphatidyltransferase: L6468_12165.
3) Phosphatidylserine <=> Phosphatidylethanolamine. Phosphatidylserine <=> Phosphatidylethanolamine + CO2 (R02055, EC 4.1.1.65). Catalysed by phosphatidylserine decarboxylase: L6468_12160.

[GDP-Man biosynthesis, Fru-6P => GDP-Man (module M01000, complete in this genome)]
1) D-Fructose 6-phosphate <=> D-Mannose 6-phosphate. D-Mannose 6-phosphate <=> D-Fructose 6-phosphate (R00772, EC 5.3.1.8). Catalysed by mannose-6-phosphate isomerase: L6468_11295.
2) D-Mannose 6-phosphate <=> D-Mannose 1-phosphate (R01818, EC 5.4.2.8). Catalysed by phosphomannomutase: glmM (L6468_12815).
3) D-Mannose 1-phosphate <=> GDP-mannose. GTP + D-Mannose 1-phosphate <=> Diphosphate + GDP-mannose (R00885, EC 2.7.7.13). Catalysed by mannose-1-phosphate guanylyltransferase: L6468_05170, L6468_14520.

[Cysteine biosynthesis, serine => cysteine (module M00021, complete in this genome)]
1) L-Serine <=> O-Acetyl-L-serine. L-Serine + Acetyl-CoA <=> O-Acetyl-L-serine + CoA (R00586, EC 2.3.1.30). Catalysed by serine O-acetyltransferase: L6468_10655.
2) O-Acetyl-L-serine + Hydrogen sulfide <=> L-Cysteine. O-Acetyl-L-serine + Hydrogen sulfide <=> L-Cysteine + Acetate (R00897, EC 2.5.1.47). Catalysed by cysteine synthase: cysK (L6468_00520).

[Phosphate acetyltransferase-acetate kinase pathway, acetyl-CoA => acetate (module M00579, complete in this genome)]
1) Acetyl-CoA <=> Acetyl phosphate. Acetyl-CoA + Orthophosphate <=> CoA + Acetyl phosphate (R00230, EC 2.3.1.8). Catalysed by phosphate acetyltransferase: pta (L6468_01640).
2) Acetyl phosphate <=> Acetate. ATP + Acetate <=> ADP + Acetyl phosphate (R00315, EC 2.7.2.1). Catalysed by acetate kinase: L6468_01645.

[CAM (Crassulacean acid metabolism), light (module M00169, complete in this genome)]
1) (S)-Malate <=> Pyruvate + CO2. (S)-Malate + NADP+ <=> Pyruvate + CO2 + NADPH + H+ (R00216, EC 1.1.1.40). Catalysed by malate dehydrogenase (oxaloacetate-decarboxylating)(NADP+): L6468_08140.
2) Pyruvate <=> Phosphoenolpyruvate. ATP + Pyruvate + Orthophosphate <=> AMP + Phosphoenolpyruvate + Diphosphate (R00206, EC 2.7.9.1). Catalysed by pyruvate, orthophosphate dikinase: ppdK (L6468_03535).

[GDP-L-Fuc biosynthesis, GDP-Man => GDP-L-Fuc (module M01016, complete in this genome)]
1) GDP-mannose <=> GDP-4-dehydro-6-deoxy-D-mannose. GDP-mannose <=> GDP-4-dehydro-6-deoxy-D-mannose + H2O (R00888, EC 4.2.1.47). Catalysed by GDPmannose 4,6-dehydratase: gmd (L6468_00725), gmd (L6468_05165).
2) GDP-4-dehydro-6-deoxy-D-mannose <=> GDP-L-fucose. GDP-L-fucose + NADP+ <=> GDP-4-dehydro-6-deoxy-D-mannose + NADPH + H+ (R05692, EC 1.1.1.271). Catalysed by GDP-L-fucose synthase: L6468_00735, L6468_05160.

[UDP-GlcA/GalA biosynthesis, UDP-Glc => UDP-GlcA => UDP-GalA (module M00999, complete in this genome)]
1) UDP-glucose <=> UDP-glucuronate. UDP-glucose + H2O + 2 NAD+ <=> UDP-glucuronate + 2 NADH + 2 H+ (R00286, EC 1.1.1.22). Catalysed by UDPglucose 6-dehydrogenase: L6468_08460.
2) UDP-glucuronate <=> UDP-D-galacturonate (R01385, EC 5.1.3.6). Catalysed by UDP-glucuronate 4-epimerase: L6468_01025.

[UDP-Galf biosynthesis, UDP-Glc => UDP-Galf (module M01004, complete in this genome)]
1) UDP-glucose <=> UDP-alpha-D-galactose (R00291, EC 5.1.3.2). Catalysed by UDP-glucose 4-epimerase: galE (L6468_08310).
2) UDP-alpha-D-galactose <=> UDP-alpha-D-galactofuranose (R00505, EC 5.4.99.9). Catalysed by UDP-galactopyranose mutase: glf (L6468_08580).

[GDP-L-Fuc biosynthesis, L-Fuc => GDP-L-Fuc (module M01001, complete in this genome)]
1) L-Fucose <=> L-Fucose 1-phosphate. ATP + L-Fucose <=> ADP + L-Fucose 1-phosphate (R03161, EC 2.7.1.52). Catalysed by fucokinase / fucose-1-phosphate guanylyltransferase: fkp (L6468_12135).
2) L-Fucose 1-phosphate <=> GDP-L-fucose. GTP + L-Fucose 1-phosphate <=> Diphosphate + GDP-L-fucose (R01951, EC 2.7.7.30). Catalysed by fucokinase / fucose-1-phosphate guanylyltransferase: fkp.

[Tetrahydrofolate biosynthesis, GTP => THF (module M00126, partly present)]
1) GTP <=> Formamidopyrimidine nucleoside triphosphate. Reaction R00428 (folE), as in step 1 of module M00988.
2) Formamidopyrimidine nucleoside triphosphate <=> 2,5-Diaminopyrimidine nucleoside triphosphate. Reaction R05046 (folE), as in step 2 of module M00988.
3) 2,5-Diaminopyrimidine nucleoside triphosphate <=> 2,5-Diamino-6-(5'-triphosphoryl-3',4'-trihydroxy-2'-oxopentyl)-amino-4-oxopyrimidine. Reaction R05048 (folE), as in step 3 of module M00988.
4) 2,5-Diamino-6-(5'-triphosphoryl-3',4'-trihydroxy-2'-oxopentyl)-amino-4-oxopyrimidine <=> 7,8-Dihydroneopterin 3'-triphosphate. Reaction R04639 (folE), as in step 4 of module M00988.
5) 7,8-Dihydroneopterin 3'-triphosphate <=> Dihydroneopterin phosphate. Reaction R04638. No gene is listed for this step.
6) Dihydroneopterin phosphate <=> 7,8-Dihydroneopterin. Reaction R04621. No gene is listed for this step.
